Pathway: Metabolic pathways - Klebsiella pneumoniae blaNDM-1 (part 9 of 11)
KEGG pathway kpb01100
Organism: Klebsiella pneumoniae blaNDM-1 (Prokaryotes > Bacteria > Enterobacteria > Klebsiella)
Projected from a reference pathway through KEGG orthologs, so not all of it need apply to this organism.

## Further reactions
* UMP <=> Uridine. dTTP + Uridine <=> dTDP + UMP (R02097). Catalysed by uridine kinase: FH42_08710.
* UMP <=> Uridine. dCTP + Uridine <=> dCDP + UMP (R02327). Catalysed by uridine kinase: FH42_08710.
* UMP <=> Uridine. dUTP + Uridine <=> dUDP + UMP (R02332). Catalysed by uridine kinase: FH42_08710.
* UMP <=> Uracil. UMP + H2O <=> Uracil + D-Ribose 5-phosphate (R12955, EC 3.2.2.10). Catalysed by pyrimidine/purine-5'-nucleotide nucleosidase: FH42_11710.
* Riboflavin <=> FMN. FMN + H2O <=> Riboflavin + Orthophosphate (R00548, EC 3.1.3.102, 3.1.3.2). Catalysed by 4-phytase / acid phosphatase: FH42_24175; acid phosphatase (class B): FH42_18540; acid phosphatase (class A): FH42_01895; FMN hydrolase / 5-amino-6-(5-phospho-D-ribitylamino)uracil phosphatase: FH42_25435; FMN hydrolase / 5-amino-6-(5-phospho-D-ribitylamino)uracil phosphatase: FH42_17920.
* Thiamin diphosphate <=> Thiamin monophosphate. Thiamin diphosphate + H2O <=> Thiamin monophosphate + Orthophosphate (R00615, EC 3.6.1.-). Catalysed by ribosome biogenesis GTPase / thiamine phosphate phosphatase: FH42_19160.
* Thiamin diphosphate <=> Thiamin triphosphate. Thiamin diphosphate + ADP <=> Thiamin triphosphate + AMP (R11319, EC 2.7.4.3). Catalysed by adenylate kinase: adk.
* Inositol 1-phosphate <=> myo-Inositol. Inositol 1-phosphate + H2O <=> myo-Inositol + Orthophosphate (R01185, EC 3.1.3.25). Catalysed by myo-inositol-1(or 4)-monophosphatase: FH42_10430, FH42_18600, FH42_24185.
* myo-Inositol <=> 2,4,6/3,5-Pentahydroxycyclohexanone. myo-Inositol + NAD+ <=> 2,4,6/3,5-Pentahydroxycyclohexanone + NADH + H+ (R01183, EC 1.1.1.18). Catalysed by myo-inositol 2-dehydrogenase / D-chiro-inositol 1-dehydrogenase: FH42_19790, FH42_23485.
* 2,4,6/3,5-Pentahydroxycyclohexanone <=> 3D-3,5/4-Trihydroxycyclohexane-1,2-dione. 2,4,6/3,5-Pentahydroxycyclohexanone <=> 3D-3,5/4-Trihydroxycyclohexane-1,2-dione + H2O (R02782, EC 4.2.1.44). Catalysed by inosose dehydratase: FH42_05005, FH42_19800, FH42_23470.
* 3D-3,5/4-Trihydroxycyclohexane-1,2-dione <=> 5-Deoxy-D-glucuronate. 3D-3,5/4-Trihydroxycyclohexane-1,2-dione + H2O <=> 5-Deoxy-D-glucuronate (R08603, EC 3.7.1.22). Catalysed by 3D-(3,5/4)-trihydroxycyclohexane-1,2-dione acylhydrolase (decyclizing): FH42_19785.
* 5-Deoxy-D-glucuronate <=> 2-Deoxy-5-keto-D-gluconic acid (R08503, EC 5.3.1.30). Catalysed by 5-deoxy-glucuronate isomerase: FH42_19755.
* Menaquinone <=> Menaquinol. Menaquinone + H+ + NADH <=> Menaquinol + NAD+ (R02964, EC 1.6.5.2). Catalysed by NAD(P)H dehydrogenase (quinone): FH42_20300; NAD(P)H dehydrogenase (quinone): FH42_01000; NAD(P)H dehydrogenase (quinone): FH42_19395.
* 4-Hydroxybenzoate <=> 4-Hydroxybenzaldehyde. 4-Hydroxybenzaldehyde + NAD+ + H2O <=> 4-Hydroxybenzoate + NADH + H+ (R01293, EC 1.2.1.28). Catalysed by benzaldehyde dehydrogenase (NAD): FH42_05670.
* 4-Hydroxybenzoate <=> 3,4-Dihydroxybenzoate. 4-Hydroxybenzoate + Oxygen + NADPH + H+ <=> 3,4-Dihydroxybenzoate + NADP+ + H2O (R01298, EC 1.14.13.2). Catalysed by p-hydroxybenzoate 3-monooxygenase: FH42_20605.
* 2-Polyprenyl-6-methoxyphenol <=> 2-Polyprenyl-6-methoxy-1,4-benzoquinone. 2-Polyprenyl-6-methoxyphenol + Oxygen <=> 2-Polyprenyl-6-methoxy-1,4-benzoquinone + H2O (R08773, EC 1.14.13.-). Catalysed by 2-octaprenyl-6-methoxyphenol hydroxylase: FH42_12685.
* 2-Polyprenyl-6-methoxy-1,4-benzoquinone <=> 2-Polyprenyl-3-methyl-6-methoxy-1,4-benzoquinone. 2-Polyprenyl-6-methoxy-1,4-benzoquinone + S-Adenosyl-L-methionine <=> 2-Polyprenyl-3-methyl-6-methoxy-1,4-benzoquinone + S-Adenosyl-L-homocysteine (R08774). Catalysed by demethylmenaquinone methyltransferase / 2-methoxy-6-polyprenyl-1,4-benzoquinol methylase: ubiE.
* 2-Polyprenyl-3-methyl-6-methoxy-1,4-benzoquinone <=> 2-Polyprenyl-3-methyl-5-hydroxy-6-methoxy-1,4-benzoquinone. 2-Polyprenyl-3-methyl-6-methoxy-1,4-benzoquinone + Reduced acceptor + Oxygen <=> 2-Polyprenyl-3-methyl-5-hydroxy-6-methoxy-1,4-benzoquinone + Acceptor + H2O (R08775, EC 1.14.13.-). Catalysed by 3-demethoxyubiquinol 3-hydroxylase: ubiF.
* Links Ubiquinol and Ubiquinone. 2 Ubiquinol + Oxygen + 4 H+ <=> 2 Ubiquinone + 2 H2O + 4 H+ (R11325, EC 7.1.1.7). Catalysed by cytochrome bd ubiquinol oxidase subunit I: FH42_01580, FH42_05745, FH42_24740; cytochrome bd ubiquinol oxidase subunit II: FH42_01585, FH42_05750, FH42_24745.
* Links Ubiquinol and Ubiquinone. 2 Ubiquinol + Oxygen + 8 H+ <=> 2 Ubiquinone + 2 H2O + 8 H+ (R11335, EC 7.1.1.3). Catalysed by cytochrome o ubiquinol oxidase subunit II: FH42_22900; cytochrome o ubiquinol oxidase subunit I: FH42_22895.
* L-Homocysteine <=> L-Methionine. S-Methyl-L-methionine + L-Homocysteine <=> 2 L-Methionine (R11063, EC 2.1.1.10). Catalysed by homocysteine S-methyltransferase: FH42_22460.
* meso-2,6-Diaminoheptanedioate <=> UDP-N-acetylmuramoyl-L-alanyl-gamma-D-glutamyl-meso-2,6-diaminopimelate. ATP + UDP-N-acetylmuramoyl-L-alanyl-D-glutamate + meso-2,6-Diaminoheptanedioate <=> ADP + Orthophosphate + UDP-N-acetylmuramoyl-L-alanyl-gamma-D-glutamyl-meso-2,6-diaminopimelate (R02788, EC 6.3.2.13). Catalysed by UDP-N-acetylmuramoyl-L-alanyl-D-glutamate--2,6-diaminopimelate ligase: murE (FH42_21265).
* UDP-N-acetylmuramoyl-L-alanyl-gamma-D-glutamyl-meso-2,6-diaminopimelate <=> UDP-N-acetylmuramoyl-L-alanyl-D-glutamyl-6-carboxy-L-lysyl-D-alanyl-D-alanine. ATP + UDP-N-acetylmuramoyl-L-alanyl-gamma-D-glutamyl-meso-2,6-diaminopimelate + D-Alanyl-D-alanine <=> ADP + Orthophosphate + UDP-N-acetylmuramoyl-L-alanyl-D-glutamyl-6-carboxy-L-lysyl-D-alanyl-D-alanine (R04617, EC 6.3.2.10). Catalysed by UDP-N-acetylmuramoyl-tripeptide--D-alanyl-D-alanine ligase: murF (FH42_21270).
* UDP-N-acetylmuramoyl-L-alanyl-D-glutamyl-6-carboxy-L-lysyl-D-alanyl-D-alanine <=> Undecaprenyl-diphospho-N-acetylmuramoyl-L-alanyl-D-glutamyl-meso-2,6-diaminopimeloyl-D-alanyl-D-alanine. UDP-N-acetylmuramoyl-L-alanyl-D-glutamyl-6-carboxy-L-lysyl-D-alanyl-D-alanine + di-trans,poly-cis-Undecaprenyl phosphate <=> UMP + Undecaprenyl-diphospho-N-acetylmuramoyl-L-alanyl-D-glutamyl-meso-2,6-diaminopimeloyl-D-alanyl-D-alanine (R05630, EC 2.7.8.13). Catalysed by phospho-N-acetylmuramoyl-pentapeptide-transferase: mraY (FH42_21275).
* Undecaprenyl-diphospho-N-acetylmuramoyl-L-alanyl-D-glutamyl-meso-2,6-diaminopimeloyl-D-alanyl-D-alanine <=> Undecaprenyl-diphospho-N-acetylmuramoyl-(N-acetylglucosamine)-L-alanyl-D-glutamyl-meso-2,6-diaminopimeloyl-D-alanyl-D-alanine. Undecaprenyl-diphospho-N-acetylmuramoyl-L-alanyl-D-glutamyl-meso-2,6-diaminopimeloyl-D-alanyl-D-alanine + UDP-N-acetyl-alpha-D-glucosamine <=> Undecaprenyl-diphospho-N-acetylmuramoyl-(N-acetylglucosamine)-L-alanyl-D-glutamyl-meso-2,6-diaminopimeloyl-D-alanyl-D-alanine + UDP (R05032, EC 2.4.1.227). Catalysed by UDP-N-acetylglucosamine--N-acetylmuramyl-(pentapeptide) pyrophosphoryl-undecaprenol N-acetylglucosamine transferase: murG (FH42_21290).
* UDP-glucose <=> D-Glucose 1-phosphate. UDP-glucose + H2O <=> UMP + D-Glucose 1-phosphate (R00287, EC 3.6.1.9). Catalysed by nucleoside triphosphate diphosphatase: mazG.
* Sucrose <=> D-Glucose + D-Fructose. Sucrose + H2O <=> D-Fructose + D-Glucose (R00801, EC 3.2.1.20, 3.2.1.26). Catalysed by alpha-glucosidase: FH42_22640, FH42_25315; beta-fructofuranosidase: FH42_12270, FH42_23520.
* alpha,alpha-Trehalose <=> D-Glucose. alpha,alpha-Trehalose + H2O <=> 2 D-Glucose (R00010, EC 3.2.1.28). Catalysed by alpha,alpha-trehalase: treA (FH42_07595), treF (FH42_15680).
* UDP-glucose <=> alpha,alpha'-Trehalose 6-phosphate. UDP-glucose + alpha-D-Glucose 6-phosphate <=> UDP + alpha,alpha'-Trehalose 6-phosphate (R02737, EC 2.4.1.15). Catalysed by trehalose 6-phosphate synthase: FH42_08050.
* alpha,alpha'-Trehalose 6-phosphate <=> D-Glucose. H2O + alpha,alpha'-Trehalose 6-phosphate <=> D-Glucose + D-Glucose 6-phosphate (R00837, EC 3.2.1.122, 3.2.1.93). Catalysed by trehalose-6-phosphate hydrolase: FH42_19630; maltose-6'-phosphate glucosidase: FH42_04425, FH42_16815.
* alpha,alpha'-Trehalose 6-phosphate <=> alpha,alpha-Trehalose. alpha,alpha'-Trehalose 6-phosphate + H2O <=> alpha,alpha-Trehalose + Orthophosphate (R02778, EC 3.1.3.12). Catalysed by trehalose 6-phosphate phosphatase: FH42_08055.
* UDP-glucose <=> Cellulose. UDP-glucose + Cellulose <=> UDP + Cellulose (R02889, EC 2.4.1.12). Catalysed by cellulose synthase (UDP-forming): bcsA (FH42_15750).
* Cellobiose <=> D-Glucose. Cellobiose + H2O <=> 2 D-Glucose (R00306, EC 3.2.1.21). Catalysed by beta-glucosidase: FH42_08960.
* Cellodextrin <=> Cellobiose. Cellodextrin + (n-2) H2O <=> (n-2) D-Glucose + Cellobiose (R02887, EC 3.2.1.21). Catalysed by beta-glucosidase: FH42_08960.
* beta-D-Glucoside <=> D-Glucose. beta-D-Glucoside + H2O <=> D-Glucose + ROH (R03527, EC 3.2.1.21). Catalysed by beta-glucosidase: FH42_08960.
* D-Glucarate <=> 5-Dehydro-4-deoxy-D-glucarate. D-Glucarate <=> 5-Dehydro-4-deoxy-D-glucarate + H2O (R02752, EC 4.2.1.40). Catalysed by glucarate dehydratase: gudD (FH42_11670).
* 5-Dehydro-4-deoxy-D-glucarate <=> 2-Hydroxy-3-oxopropanoate. 5-Dehydro-4-deoxy-D-glucarate <=> Pyruvate + 2-Hydroxy-3-oxopropanoate (R02754, EC 4.1.2.20). Catalysed by 2-dehydro-3-deoxyglucarate aldolase: FH42_13985.
* D-Glucarate <=> 2-Dehydro-3-deoxy-D-glucarate. D-Glucarate <=> 2-Dehydro-3-deoxy-D-glucarate + H2O (R08056, EC 4.2.1.40). Catalysed by glucarate dehydratase: gudD.
* L-Gulonate <=> D-Fructuronate. L-Gulonate + NAD+ <=> D-Fructuronate + NADH + H+ (R10848, EC 1.1.1.380). Catalysed by L-gulonate 5-dehydrogenase: FH42_14475.
* 3-Dehydro-L-gulonate <=> 3-Dehydro-L-gulonate 6-phosphate. 3-Dehydro-L-gulonate + ATP <=> 3-Dehydro-L-gulonate 6-phosphate + ADP (R07127, EC 2.7.1.53). Catalysed by L-xylulokinase: FH42_22180.
* L-Xylulose <=> L-Xylulose 5-phosphate. ATP + L-Xylulose <=> ADP + L-Xylulose 5-phosphate (R01901, EC 2.7.1.53). Catalysed by L-xylulokinase: FH42_22180.
* L-Xylulose <=> L-Xylulose 1-phosphate. ATP + L-Xylulose <=> ADP + L-Xylulose 1-phosphate (R01902, EC 2.7.1.5). Catalysed by rhamnulokinase: FH42_17420.
* L-Xylulose 1-phosphate <=> Glycolaldehyde. L-Xylulose 1-phosphate <=> Glycerone phosphate + Glycolaldehyde (R01785, EC 4.1.2.19). Catalysed by rhamnulose-1-phosphate aldolase: FH42_17410.
* L-Arabinose <=> L-Ribulose (R01761, EC 5.3.1.4). Catalysed by L-arabinose isomerase: FH42_21125.
* O-Succinyl-L-homoserine <=> 2-Oxobutanoate. O-Succinyl-L-homoserine + H2O <=> 2-Oxobutanoate + Succinate + Ammonia (R00999, EC 2.5.1.48). Catalysed by cystathionine gamma-synthase: FH42_17520.
* O-Succinyl-L-homoserine <=> L-Homocysteine. O-Succinyl-L-homoserine + Hydrogen sulfide <=> L-Homocysteine + Succinate (R01288, EC 2.5.1.48). Catalysed by cystathionine gamma-synthase: FH42_17520.
* Toluate <=> cis-1,2-Dihydroxy-4-methylcyclohexa-3,5-diene-1-carboxylate. Toluate + Oxygen + NADPH + H+ <=> cis-1,2-Dihydroxy-4-methylcyclohexa-3,5-diene-1-carboxylate + NADP+ (R05291, EC 1.14.12.-). Catalysed by benzoate/toluate 1,2-dioxygenase subunit alpha: FH42_05435; benzoate/toluate 1,2-dioxygenase subunit beta: FH42_05430; benzoate/toluate 1,2-dioxygenase reductase component: FH42_05425.
* cis-1,2-Dihydroxy-4-methylcyclohexa-3,5-diene-1-carboxylate <=> 4-Methylcatechol. cis-1,2-Dihydroxy-4-methylcyclohexa-3,5-diene-1-carboxylate + NADP+ <=> 4-Methylcatechol + CO2 + NADPH + H+ (R05293, EC 1.3.1.67). Catalysed by dihydroxycyclohexadiene carboxylate dehydrogenase: benD.
* Indolepyruvate <=> Indole-3-acetaldehyde. Indolepyruvate <=> Indole-3-acetaldehyde + CO2 (R01974, EC 4.1.1.74). Catalysed by indolepyruvate decarboxylase: FH42_09815.
* Phenylacetyl-CoA <=> Phenylacetic acid. Phenylacetyl-CoA + H2O <=> Phenylacetic acid + CoA (R09840, EC 3.1.2.-). Catalysed by acyl-CoA thioesterase: FH42_03280.
* 3-Oxoadipyl-CoA <=> 3-Oxoadipate. Succinyl-CoA + 3-Oxoadipate <=> Succinate + 3-Oxoadipyl-CoA (R02990, EC 2.8.3.6). Catalysed by 3-oxoadipate CoA-transferase, alpha subunit: FH42_03600; 3-oxoadipate CoA-transferase, beta subunit: FH42_03605.
* 3,4-Dihydroxyphenylacetaldehyde <=> 3,4-Dihydroxyphenylacetate. 3,4-Dihydroxyphenylacetaldehyde + NAD+ + H2O <=> 3,4-Dihydroxyphenylacetate + NADH + H+ (R03300, EC 1.2.1.39). Catalysed by phenylacetaldehyde dehydrogenase: FH42_03215, FH42_23655.
* 3-Hydroxyanthranilate <=> Cinnavalininate. 2 3-Hydroxyanthranilate + 4 Oxygen <=> Cinnavalininate + 2 Superoxide + 2 Hydrogen peroxide + 2 H+ (R02670, EC 1.11.1.21, 1.11.1.6). Catalysed by catalase: katE (FH42_02045); catalase-peroxidase: FH42_05140.
* Nicotinate D-ribonucleotide <=> Nicotinate. Nicotinate D-ribonucleotide + Diphosphate + ADP + Orthophosphate <=> Nicotinate + 5-Phospho-alpha-D-ribose 1-diphosphate + ATP + H2O + H+ (R01724, EC 6.3.4.21). Catalysed by nicotinate phosphoribosyltransferase: FH42_00715.
* Nicotinate <=> Nicotinamide. Nicotinamide + H2O <=> Nicotinate + Ammonia (R01268, EC 3.5.1.19). Catalysed by nicotinamidase/pyrazinamidase: FH42_01865.
* Nicotinate D-ribonucleotide <=> Deamino-NAD+. Deamino-NAD+ + H2O <=> AMP + Nicotinate D-ribonucleotide (R03004, EC 3.6.1.22, 3.6.1.9). Catalysed by NAD+ diphosphatase: nudC (FH42_18250); nucleoside triphosphate diphosphatase: mazG.
* Nicotinate D-ribonucleotide <=> Nicotinate D-ribonucleoside. Nicotinate D-ribonucleotide + H2O <=> Nicotinate D-ribonucleoside + Orthophosphate (R03346, EC 3.1.3.5). Catalysed by 5'-nucleotidase: FH42_19875; 5'-nucleotidase: FH42_24525; 5'/3'-nucleotidase: surE; 5'-nucleotidase / UDP-sugar diphosphatase: ushA.
* Nicotinate D-ribonucleoside <=> Nicotinate. Nicotinate D-ribonucleoside + Orthophosphate <=> Nicotinate + alpha-D-Ribose 1-phosphate + H+ (R02295, EC 2.4.2.1). Catalysed by purine-nucleoside phosphorylase: deoD.
* NAD+ <=> NADP+. ATP + NAD+ <=> ADP + NADP+ (R00104, EC 2.7.1.23). Catalysed by NAD+ kinase: ppnK (FH42_10795).
* NAD+ <=> NADP+. NADPH + NAD+ <=> NADP+ + NADH (R00112, EC 1.6.1.1). Catalysed by NAD(P) transhydrogenase: FH42_17610.
* NAD+ <=> Nicotinamide. NAD+ + Histone N6-acetyl-L-lysine + H2O <=> Nicotinamide + Histone-L-lysine + O-Acetyl-ADP-ribose + H+ (R10633, EC 2.3.1.286). Catalysed by NAD-dependent protein deacetylase/lipoamidase: FH42_01435.
* NAD+ <=> Nicotinamide. NAD+ + Protein N6-acetyl-L-lysine + H2O <=> Nicotinamide + Protein lysine + O-Acetyl-ADP-ribose + H+ (R10634, EC 2.3.1.286). Catalysed by NAD-dependent protein deacetylase/lipoamidase: FH42_01435.
* NAD+ <=> NADP+. NADPH + NAD+ + H+ <=> NADP+ + NADH + H+ (R13176, EC 7.1.1.1). Catalysed by proton-translocating NAD(P)+ transhydrogenase subunit alpha: pntA (FH42_03535); proton-translocating NAD(P)+ transhydrogenase subunit beta: pntB (FH42_03540).
* dGDP <=> dGTP. dGTP + Pyruvate <=> dGDP + Phosphoenolpyruvate (R01858, EC 2.7.1.40). Catalysed by pyruvate kinase: FH42_06760, FH42_07935.
* dGDP <=> dGMP. ATP + dGMP <=> ADP + dGDP (R02090, EC 2.7.4.8). Catalysed by guanylate kinase: gmk.
* dCDP <=> dCMP. ATP + dCMP <=> ADP + dCDP (R01665, EC 2.7.4.25). Catalysed by CMP/dCMP kinase: cmk.
* L-Alanine <=> D-Alanine (R00401, EC 5.1.1.1). Catalysed by alanine racemase: FH42_07620, alr (FH42_18530).
* (1R,6S)-1,6-Dihydroxycyclohexa-2,4-diene-1-carboxylate <=> Benzoate. Benzoate + NADPH + H+ + Oxygen <=> (1R,6S)-1,6-Dihydroxycyclohexa-2,4-diene-1-carboxylate + NADP+ (R05622, EC 1.14.12.10). Catalysed by benzoate/toluate 1,2-dioxygenase subunit alpha: FH42_05435; benzoate/toluate 1,2-dioxygenase subunit beta: FH42_05430; benzoate/toluate 1,2-dioxygenase reductase component: FH42_05425.
* Formate <=> CO2. Formate + NAD+ <=> H+ + CO2 + NADH (R00519, EC 1.17.1.9). Catalysed by formate dehydrogenase major subunit: FH42_17295, FH42_17300; formate dehydrogenase iron-sulfur subunit: FH42_17290; formate dehydrogenase subunit gamma: FH42_17285.
* 4-Guanidinobutanoate <=> 4-Aminobutanoate. 4-Guanidinobutanoate + H2O <=> 4-Aminobutanoate + Urea (R01990, EC 3.5.3.7). Catalysed by guanidinobutyrase: FH42_10870.
* L-Arginine <=> D-Arginine (R00567, EC 5.1.1.10). Catalysed by amino-acid racemase: FH42_12235.
* Indole <=> L-Tryptophan. L-Serine + Indole <=> L-Tryptophan + H2O (R00674, EC 4.2.1.20). Catalysed by tryptophan synthase alpha chain: FH42_02160; tryptophan synthase beta chain: FH42_02165.
* 3-Dehydroshikimate <=> Shikimate. Shikimate + PQQ <=> 3-Dehydroshikimate + PQQH2 (R02415, EC 1.1.5.8). Catalysed by quinate dehydrogenase (quinone): FH42_05855.
* Pyridoxal phosphate <=> Pyridoxamine phosphate. Pyridoxamine phosphate + H2O + Oxygen <=> Pyridoxal phosphate + Ammonia + Hydrogen peroxide (R00277, EC 1.4.3.5). Catalysed by pyridoxamine 5'-phosphate oxidase: FH42_05980.
* Pyridoxamine phosphate <=> Pyridoxamine. ATP + Pyridoxamine <=> ADP + Pyridoxamine phosphate (R02493, EC 2.7.1.35). Catalysed by pyridoxine kinase: FH42_05970, pdxK.
* D-Glucono-1,5-lactone <=> D-Glucose. D-Glucose + Ubiquinone <=> D-Glucono-1,5-lactone + Ubiquinol (R06620, EC 1.1.5.2). Catalysed by quinoprotein glucose dehydrogenase: FH42_21495.
* D-Gluconic acid <=> 6-Phospho-D-gluconate. ATP + D-Gluconic acid <=> ADP + 6-Phospho-D-gluconate (R01737, EC 2.7.1.12). Catalysed by gluconokinase: gntK (FH42_15340).
* 2-Dehydro-3-deoxy-D-gluconate <=> (4S)-4,6-Dihydroxy-2,5-dioxohexanoate. 2-Dehydro-3-deoxy-D-gluconate + NAD+ <=> (4S)-4,6-Dihydroxy-2,5-dioxohexanoate + NADH + H+ (R01542, EC 1.1.1.127). Catalysed by 2-dehydro-3-deoxy-D-gluconate 5-dehydrogenase: FH42_02065, FH42_12290.
* O-Phospho-L-serine <=> L-Cysteine. O-Phospho-L-serine + Hydrogen sulfide <=> L-Cysteine + Orthophosphate (R07274, EC 2.5.1.47). Catalysed by cysteine synthase: FH42_09920, FH42_22980.
* Thiamine <=> 5-(2-Hydroxyethyl)-4-methylthiazole + 4-Amino-5-hydroxymethyl-2-methylpyrimidine. Thiamine + H2O <=> 4-Amino-5-hydroxymethyl-2-methylpyrimidine + 5-(2-Hydroxyethyl)-4-methylthiazole + H+ (R02133, EC 3.5.99.2). Catalysed by thiaminase (transcriptional activator TenA): FH42_04655, FH42_05025.
* Thiamine <=> Thiamin monophosphate. ATP + Thiamine <=> ADP + Thiamin monophosphate (R02134, EC 2.7.1.89). Catalysed by thiamine kinase: thiK (FH42_01365).
* 4-Amino-5-aminomethyl-2-methylpyrimidine <=> 4-Amino-5-hydroxymethyl-2-methylpyrimidine. 4-Amino-5-aminomethyl-2-methylpyrimidine + H2O <=> 4-Amino-5-hydroxymethyl-2-methylpyrimidine + Ammonia (R09993, EC 3.5.99.2). Catalysed by thiaminase (transcriptional activator TenA): FH42_04655, FH42_05025.
* Thymine <=> Thymidine. Thymidine + Orthophosphate <=> Thymine + 2-Deoxy-D-ribose 1-phosphate (R01570, EC 2.4.2.2, 2.4.2.4). Catalysed by thymidine phosphorylase: FH42_20720; purine/pyrimidine-nucleoside phosphorylase: FH42_22595.
* Thymidine <=> dTMP. ATP + Thymidine <=> ADP + dTMP (R01567, EC 2.7.1.21). Catalysed by thymidine kinase: FH42_07120.
* dTTP <=> dTMP. dTTP + H2O <=> dTMP + Diphosphate (R11323, EC 3.6.1.9). Catalysed by nucleoside triphosphate diphosphatase: mazG.
* dTMP <=> Thymine. dTMP + H2O <=> Thymine + 2-Deoxy-D-ribose 1-phosphate (R12956, EC 3.2.2.10). Catalysed by pyrimidine/purine-5'-nucleotide nucleosidase: FH42_11710.
* Thymidine <=> dTMP. dTMP + H2O <=> Thymidine + Orthophosphate (R01569, EC 3.1.3.5, 3.1.3.89, 3.1.3.-). Catalysed by 5'-nucleotidase: FH42_19875; 5'-nucleotidase: FH42_24525; 5'/3'-nucleotidase: surE; 5'-deoxynucleotidase: FH42_09525; pyrimidine 5'-nucleotidase: FH42_20680; 5'-nucleotidase / UDP-sugar diphosphatase: ushA.
* 7,8-Diaminononanoate <=> 8-Amino-7-(carboxyamino)nonanoate. 7,8-Diaminononanoate + CO2 <=> 8-Amino-7-(carboxyamino)nonanoate (R12933, EC 6.3.3.3). Catalysed by dethiobiotin synthetase: FH42_03785, bioD.
* 3-Hydroxypimeloyl-CoA <=> 3-Oxopimeloyl-CoA. 3-Hydroxypimeloyl-CoA + NAD+ <=> 3-Oxopimeloyl-CoA + NADH + H+ (R05305, EC 1.1.1.35). Catalysed by 3-hydroxyacyl-CoA dehydrogenase / enoyl-CoA hydratase / 3-hydroxybutyryl-CoA epimerase: fadJ; 3-hydroxyacyl-CoA dehydrogenase / enoyl-CoA hydratase / 3-hydroxybutyryl-CoA epimerase / enoyl-CoA isomerase: fadB.
* 3-Oxopimeloyl-CoA <=> Glutaryl-CoA. 3-Oxopimeloyl-CoA + CoA <=> Glutaryl-CoA + Acetyl-CoA (R05586, EC 2.3.1.16). Catalysed by acetyl-CoA acyltransferase: fadI, fadA.
* Biotin <=> Biotinyl-5'-AMP. ATP + Biotin <=> Diphosphate + Biotinyl-5'-AMP (R01074, EC 6.3.4.15). Catalysed by BirA family transcriptional regulator, biotin operon repressor / biotin---[acetyl-CoA-carboxylase] ligase: FH42_18120.
* Biotinyl-5'-AMP <=> Holo-[carboxylase]. Biotinyl-5'-AMP + Apo-[carboxylase] <=> AMP + Holo-[carboxylase] (R05145, EC 6.3.4.15). Catalysed by BirA family transcriptional regulator, biotin operon repressor / biotin---[acetyl-CoA-carboxylase] ligase: FH42_18120.
* (S)-Allantoin <=> (R)(-)-Allantoin (R03925, EC 5.1.99.3). Catalysed by allantoin racemase: FH42_04975.
* Allantoate <=> (S)-Ureidoglycine. Allantoate + H2O <=> (S)-Ureidoglycine + Ammonia + CO2 (R02423, EC 3.5.3.9). Catalysed by allantoate deiminase: FH42_04840.
* Urea <=> HCO3-. Urea + 2 H2O <=> HCO3- + 2 Ammonia (R13420, EC 3.5.1.5). Catalysed by urease subunit alpha: ureC (FH42_13610); urease subunit beta: ureB (FH42_13605); urease subunit gamma: ureA (FH42_13600).
* HCO3- <=> CO2. HCO3- + H+ <=> CO2 + H2O (R10092, EC 4.2.1.1). Catalysed by carbonic anhydrase: FH42_06185, FH42_19840, FH42_21505.
* (S)-Ureidoglycine <=> Glycine. (S)-Ureidoglycine + Glyoxylate <=> Glycine + Oxalureate (R10908, EC 2.6.1.112). Catalysed by (S)-ureidoglycine---glyoxylate transaminase: FH42_04845.
* Starch <=> Dextrin. Starch <=> Dextrin + Maltose (R02112, EC 3.2.1.1). Catalysed by alpha-amylase: FH42_08185, malS (FH42_16015); maltose alpha-D-glucosyltransferase / alpha-amylase: FH42_05260.
* Maltodextrin <=> Maltose. Maltodextrin + H2O <=> Maltose (R11262, EC 3.2.1.1). Catalysed by alpha-amylase: FH42_08185, malS; maltose alpha-D-glucosyltransferase / alpha-amylase: FH42_05260.
* Maltose <=> D-Glucose. Maltose + H2O <=> 2 D-Glucose (R00028, EC 3.2.1.20). Catalysed by alpha-glucosidase: FH42_22640, FH42_25315.
* Maltose <=> alpha,alpha-Trehalose (R01557, EC 5.4.99.16). Catalysed by maltose alpha-D-glucosyltransferase / alpha-amylase: FH42_05260.
* Maltose <=> D-Glucose. Amylose + n D-Glucose <=> n Maltose (R05196, EC 2.4.1.25). Catalysed by 4-alpha-glucanotransferase: malQ.
* Tetrahydrobiopterin <=> 7,8-Dihydrobiopterin. Tetrahydrobiopterin + NADP+ <=> 7,8-Dihydrobiopterin + NADPH + H+ (R11765, EC 1.5.1.3). Catalysed by dihydrofolate reductase: folA.
* O-Acetyl-L-serine <=> S-Sulfo-L-cysteine. O-Acetyl-L-serine + Thiosulfate <=> S-Sulfo-L-cysteine + Acetate (R03132, EC 2.5.1.144). Catalysed by S-sulfo-L-cysteine synthase (O-acetyl-L-serine-dependent): cysM (FH42_09965).
* Naringenin 7-O-beta-D-glucoside <=> Naringin. Naringin + H2O <=> Naringenin 7-O-beta-D-glucoside + beta-L-Rhamnose (R13064, EC 3.2.1.40). Catalysed by alpha-L-rhamnosidase: FH42_05185.
* Naringenin <=> Naringenin 7-O-beta-D-glucoside. Naringenin 7-O-beta-D-glucoside + H2O <=> Naringenin + beta-D-Glucose (R13081, EC 3.2.1.21). Catalysed by beta-glucosidase: FH42_08960.
* Tyramine <=> 4-Hydroxyphenylacetaldehyde. Tyramine + H2O + Oxygen <=> 4-Hydroxyphenylacetaldehyde + Ammonia + Hydrogen peroxide (R02382, EC 1.4.3.21). Catalysed by primary-amine oxidase: tynA.
* L-2,4-Diaminobutanoate <=> 1,3-Diaminopropane. L-2,4-Diaminobutanoate <=> 1,3-Diaminopropane + CO2 (R07650, EC 4.1.1.86). Catalysed by L-2,4-diaminobutyrate decarboxylase: FH42_05050.
* 1,3-Diaminopropane <=> 3-Aminopropanal. 1,3-Diaminopropane + Oxygen + H2O <=> 3-Aminopropanal + Ammonia + Hydrogen peroxide (R03139, EC 1.4.3.21). Catalysed by primary-amine oxidase: tynA.
* (S)-4-Hydroxymandelonitrile <=> Dhurrin. Dhurrin + H2O <=> (S)-4-Hydroxymandelonitrile + beta-D-Glucose (R10035, EC 3.2.1.21). Catalysed by beta-glucosidase: FH42_08960.
* Reduced FMN <=> FMN. Reduced FMN + NADP+ <=> FMN + NADPH + H+ (R05706, EC 1.5.1.38). Catalysed by FMN reductase: FH42_00745.
* Reduced FMN <=> Prenylated FMNH2. Dimethylallyl phosphate + Reduced FMN <=> Prenylated FMNH2 + Orthophosphate (R11225, EC 2.5.1.129). Catalysed by flavin prenyltransferase: FH42_09620, FH42_11510.
* 2-Hydroxyhepta-2,4-dienedioate <=> 2,4-Dihydroxyhept-2-enedioate. 2-Hydroxyhepta-2,4-dienedioate + H2O <=> 2,4-Dihydroxyhept-2-enedioate (R06897, EC 4.2.1.-). Catalysed by 2-oxo-hept-3-ene-1,7-dioate hydratase: FH42_20440.
* 2-Oxohept-3-enedioate <=> 2,4-Dihydroxyhept-2-enedioate. 2-Oxohept-3-enedioate + H2O <=> 2,4-Dihydroxyhept-2-enedioate (R04132, EC 4.2.1.-). Catalysed by 2-oxo-hept-3-ene-1,7-dioate hydratase: FH42_20440.
* L-Ribulose 5-phosphate <=> L-Ribulose. ATP + L-Ribulose <=> ADP + L-Ribulose 5-phosphate (R02439, EC 2.7.1.16). Catalysed by L-ribulokinase: FH42_21130.
* S-(Hydroxymethyl)glutathione <=> S-Formylglutathione. S-(Hydroxymethyl)glutathione + NAD+ <=> S-Formylglutathione + NADH + H+ (R06983, EC 1.1.1.284). Catalysed by S-(hydroxymethyl)glutathione dehydrogenase / alcohol dehydrogenase: FH42_05860, FH42_26430.
* S-Formylglutathione <=> Formate. S-Formylglutathione + H2O <=> Formate + Glutathione (R00527, EC 3.1.2.12). Catalysed by S-formylglutathione hydrolase: FH42_09080.
* Molybdoenzyme molybdenum cofactor <=> Guanylyl molybdenum cofactor. Molybdoenzyme molybdenum cofactor + GTP <=> Guanylyl molybdenum cofactor + Diphosphate (R11581, EC 2.7.7.77). Catalysed by molybdenum cofactor guanylyltransferase: mobA (FH42_17180).
* Ureidoacrylate <=> Aminoacrylate. Ureidoacrylate + H2O <=> Aminoacrylate + Carbamate (R09980, EC 3.5.1.110). Catalysed by ureidoacrylate peracid hydrolase: FH42_01040.
* Dopamine <=> 3,4-Dihydroxyphenylacetaldehyde. Dopamine + H2O + Oxygen <=> 3,4-Dihydroxyphenylacetaldehyde + Ammonia + Hydrogen peroxide (R04300, EC 1.4.3.21). Catalysed by primary-amine oxidase: tynA.
* 5-Oxoproline <=> L-Glutamate. ATP + 5-Oxoproline + 2 H2O <=> ADP + Orthophosphate + L-Glutamate (R00251, EC 3.5.2.9). Catalysed by 5-oxoprolinase (ATP-hydrolysing) subunit A: FH42_24660; 5-oxoprolinase (ATP-hydrolysing) subunit B: FH42_24650; 5-oxoprolinase (ATP-hydrolysing) subunit C: FH42_24655.
* Propanoate <=> Propanoyl-CoA. ATP + Propanoate + CoA <=> AMP + Diphosphate + Propanoyl-CoA (R00925, EC 6.2.1.1). Catalysed by acetyl-CoA synthetase: FH42_18730.
* Propanoate <=> Propanoyl-CoA. Acetyl-CoA + Propanoate <=> Acetate + Propanoyl-CoA (R00928, EC 2.8.3.1). Catalysed by propionate CoA-transferase: FH42_04495.
* Propanoate <=> Propanoyl phosphate. ATP + Propanoate <=> ADP + Propanoyl phosphate (R01353, EC 2.7.2.1, 2.7.2.15). Catalysed by acetate kinase: FH42_09550; propionate kinase: FH42_07540; propionate kinase: FH42_12070.
* D-Tagatose 6-phosphate <=> D-Tagatose 1,6-bisphosphate. D-Tagatose 6-phosphate + ATP <=> D-Tagatose 1,6-bisphosphate + ADP (R03236, EC 2.7.1.11). Catalysed by 6-phosphofructokinase 1: FH42_17315, FH42_17470; 6-phosphofructokinase 2: FH42_07030.
* D-Tagatose 1,6-bisphosphate <=> D-Glyceraldehyde 3-phosphate. D-Tagatose 1,6-bisphosphate <=> Glycerone phosphate + D-Glyceraldehyde 3-phosphate (R01069, EC 4.1.2.40). Catalysed by tagatose 1,6-diphosphate aldolase GatY/KbaY: kbaY (FH42_14015); D-tagatose-1,6-bisphosphate aldolase subunit GatZ/KbaZ: FH42_14035.
* D-Tagatose 6-phosphate <=> D-Tagatose 1,6-bisphosphate. CTP + D-Tagatose 6-phosphate <=> CDP + D-Tagatose 1,6-bisphosphate (R03237, EC 2.7.1.11). Catalysed by 6-phosphofructokinase 1: FH42_17315, FH42_17470; 6-phosphofructokinase 2: FH42_07030.
* D-Tagatose 6-phosphate <=> D-Tagatose 1,6-bisphosphate. UTP + D-Tagatose 6-phosphate <=> UDP + D-Tagatose 1,6-bisphosphate (R03238, EC 2.7.1.11). Catalysed by 6-phosphofructokinase 1: FH42_17315, FH42_17470; 6-phosphofructokinase 2: FH42_07030.
* D-Tagatose 6-phosphate <=> D-Tagatose 1,6-bisphosphate. ITP + D-Tagatose 6-phosphate <=> IDP + D-Tagatose 1,6-bisphosphate (R03239, EC 2.7.1.11). Catalysed by 6-phosphofructokinase 1: FH42_17315, FH42_17470; 6-phosphofructokinase 2: FH42_07030.
* myo-Inositol 4-phosphate <=> myo-Inositol. myo-Inositol 4-phosphate + H2O <=> myo-Inositol + Orthophosphate (R01186, EC 3.1.3.25). Catalysed by myo-inositol-1(or 4)-monophosphatase: FH42_10430, FH42_18600, FH42_24185.
